One subsystem of AGORA2 Cutibacterium acnes HL074PA1, a genome-scale metabolic model of Cutibacterium acnes HL074PA1, version 2.01: 21 reactions and 25 genes.

1. aldehyde dehydrogenase (aminoacetaldehyde, nad[c]), EC 1.2.1.3
   Aminoacetaldehyde + Water + Nicotinamide adenine dinucleotide <=> Glycine + 2 proton + Nicotinamide adenine dinucleotide - reduced  (cytosol)
   Genes: WP_002516030.1

2. (R)-Acetoin racemase
   (R)-Acetoin <=> (S)-Acetoin  (cytosol)
   Genes: WP_002516775.1 or HMPREF9574_RS04440

3. 2-Oxogluterate synthase, EC 1.2.4.2, 1.8.1.4, 2.3.1.61
   Carbon dioxide + Nicotinamide adenine dinucleotide - reduced + Succinyl-CoA => 2-Oxoglutarate + Coenzyme A + Nicotinamide adenine dinucleotide  (cytosol)
   Genes: HMPREF9574_RS04130 or HMPREF9574_RS04130

4. alcohol dehydrogenase (glycerol), EC 1.1.1.1
   D-Glyceraldehyde + proton + Nicotinamide adenine dinucleotide - reduced <=> Glycerol + Nicotinamide adenine dinucleotide  (cytosol)
   Genes: HMPREF9574_RS00490 or WP_002520084.1 or HMPREF9574_RS05050 or HMPREF9574_RS03280 or WP_002520445.1 or HMPREF9574_RS06760

5. Dihydroxyacetone phosphotransferase, EC 2.7.1.121
   glycerone + Phosphoenolpyruvate => Dihydroxyacetone phosphate + Pyruvate  (cytosol)
   Genes: HMPREF9574_RS10160 or HMPREF9574_RS10160 or HMPREF9574_RS10155

6. D-Lactate Dehydrogenase, EC 1.1.1.28
   D-lactate + Nicotinamide adenine dinucleotide <=> proton + Nicotinamide adenine dinucleotide - reduced + Pyruvate  (cytosol)
   Genes: HMPREF9574_RS06770 or HMPREF9574_RS06770

7. pyruvate formate lyase, EC 2.3.1.54
   Coenzyme A + Pyruvate => Acetyl-CoA + Formate  (cytosol)

8. acetaldehyde dehydrogenase (acetylating), EC 1.2.1.10
   Acetaldehyde + Coenzyme A + Nicotinamide adenine dinucleotide <=> Acetyl-CoA + proton + Nicotinamide adenine dinucleotide - reduced  (cytosol)

9. Acetyl-CoA:carbon-dioxide ligase (ADP-forming), EC 6.4.1.2
   Acetyl-CoA + Carboxybiotin-carboxyl-carrier protein => Holocarboxylase (biotin covalent bound to Lys residue of apoC) + Malonyl-CoA  (cytosol)
   Genes: HMPREF9574_RS09725 and HMPREF9574_RS09725

10. Pyruvate-flavodoxin oxidoreductase (EC 1.2.7.-), EC 1.2.7.1
   Acetyl-CoA + Carbon dioxide + Reduced ferredoxin <=> Coenzyme A + Oxidized ferredoxin + proton + Pyruvate  (cytosol)
   Genes: HMPREF9574_RS08545

11. pyruvate oxidase, EC 1.2.2.2
   Water + Pyruvate + Ubiquinone-8 => Acetate + Carbon dioxide + Ubiquinol-8  (cytosol)
   Genes: HMPREF9574_RS10730

12. acetate kinase, EC 2.7.2.1
   Acetate + ATP <=> Acetyl phosphate + ADP  (cytosol)

13. phosphotransacetylase, EC 2.3.1.8
   Acetyl-CoA + hydrogenphosphate <=> Acetyl phosphate + Coenzyme A  (cytosol)

14. Pyrophosphate:acetate phosphotransferase
   Acetate + Diphosphate => Acetyl phosphate + hydrogenphosphate  (cytosol)
   Genes: HMPREF9574_RS02015 or WP_002515151.1

15. pyruvate oxidase, EC 1.2.3.3
   proton + O2 + hydrogenphosphate + Pyruvate => Acetyl phosphate + Carbon dioxide + Hydrogen peroxide  (cytosol)
   Genes: WP_002516994.1

16. D-Lactate dehydrogenase irreversible, EC 1.1.2.4, 1.1.2.5
   2 Ferricytochrome c + D-lactate => 2 Ferrocytochrome C + 2 proton + Pyruvate  (cytosol)
   Genes: HMPREF9574_RS06770

17. S lactate acetaldehyde lyase formate forming
   L-lactate => Acetaldehyde + Formate  (cytosol)
   Genes: HMPREF9574_RS03230 or WP_002520053.1 or HMPREF9574_RS04355

18. D-lactate dehydrogenase, EC 1.1.2.4
   D-lactate + Ubiquinone-8 => Pyruvate + Ubiquinol-8  (cytosol)
   Genes: HMPREF9574_RS06770

19. L-Lactate dehydrogenase, irreversible
   2 Ferricytochrome c + L-lactate => 2 Ferrocytochrome C + 2 proton + Pyruvate  (cytosol)
   Genes: HMPREF9574_RS05970 or HMPREF9574_RS10180 or WP_002515491.1

20. L-Lactate dehydrogenase (ubiquinone), EC 1.1.2.3
   L-lactate + Ubiquinone-8 => Pyruvate + Ubiquinol-8  (cytosol)
   Genes: HMPREF9574_RS05970 or HMPREF9574_RS10180 or WP_002515491.1

21. L-Lactate dehydrogenase (menaquinone), EC 1.1.2.3
   L-lactate + Menaquinone 8 => Menaquinol 8 + Pyruvate  (cytosol)
   Genes: HMPREF9574_RS05970 or WP_002515491.1 or HMPREF9574_RS10180

Genes: WP_002516030.1, HMPREF9574_RS09725, WP_002516775.1, HMPREF9574_RS04440, HMPREF9574_RS04130, HMPREF9574_RS00490, WP_002520084.1, HMPREF9574_RS05050, HMPREF9574_RS03280, WP_002520445.1, HMPREF9574_RS06760, HMPREF9574_RS10160, HMPREF9574_RS10155, HMPREF9574_RS06770, HMPREF9574_RS03230, WP_002520053.1, HMPREF9574_RS04355, HMPREF9574_RS05970, HMPREF9574_RS10180, WP_002515491.1, HMPREF9574_RS08545, HMPREF9574_RS10730, HMPREF9574_RS02015, WP_002515151.1, WP_002516994.1

Subsystem: Pyruvate metabolism